Glycerolipid metabolism in Faucicola osloensis
Subsystem of 34062.3 (emmamglass/ProbioticsAndWomensHealth), a genome-scale metabolic model of Faucicola osloensis. It holds 9 reactions and 12 genes.
The model file names no subsystems; reactions are grouped by the subsystem or pathway that their identifiers have in BiGG, VMH, KEGG or MetaCyc, so a group may be only a fragment of its pathway.
The model names genes by KEGG entries, such as mos:AXE82_04025. These are probably homologs, not this organism's own genes.

- Triglyceride + CoA <-> Acyl-CoA + 1,2-Diacyl-sn-glycerol in the cytosol. Acyl-Coa:1,2-Diacyl-Sn-Glycerol O-Acyltransferase (EC 2.3.1.20), encoded by mos:AXE82_04025.
- 1,2-Diacyl-sn-glycerol + ATP <-> 1,2-diacyl-sn-glycerol 3-phosphate + ADP + H+ in the cytosol. ATP:1,2-diacylglycerol 3-phosphotransferase (EC 2.7.1.107), encoded by rbs:RHODOSMS8_01807 or bcn:Bcen_1660 or mos:AXE82_05375.
- H2O + 1,2-diacyl-sn-glycerol 3-phosphate <-> Phosphate + 1,2-Diacyl-sn-glycerol in the cytosol. 1,2-Diacyl-sn-glycerol 3-phosphate phosphohydrolase (EC 3.1.3.4, 3.1.3.81), encoded by hax:BALOs_0992.
- Diglucosyl-diacylglycerol + Phosphatidylglycerol <-> Glycerophosphoglycoglycerolipid + 1,2-Diacyl-sn-glycerol in the cytosol. Phosphatidylglycerol:Membrane-Derived-Oligosaccharide-D-Glucose Glycerophosphotransferase (EC 2.7.8.20), encoded by orn:DV701_17895.
- H2O + 1,2-Diacyl-sn-glycerol <-> Carboxylic acid + H+ + Glyceride in the cytosol. Diacylglycerol Acylhydrolase (EC 3.1.1.3, 3.1.1.79), encoded by mos:AXE82_04195.
- Glyceride + H2O <-> Carboxylic acid + H+ + Glycerol in the cytosol. Monoacylglycerol Acylhydrolase (EC 3.1.1.23, 3.1.1.79), encoded by deh:cbdbA175 or ddh:Desde_0378 or moi:MOVS_10285.
- Glycerol + ATP <-> ADP + H+ + Glycerol-3-phosphate in the cytosol. ATP:glycerol 3-phosphotransferase (EC 2.7.1.30), encoded by mos:AXE82_00165.
- H2O + NAD + D-Glyceraldehyde -> NADH + 2 H+ + Glycerate in the cytosol. D-Glyceraldehyde:Nad+ Oxidoreductase (EC 1.2.1.3), encoded by bxe:Bxe_A0172.
- H2O + Triglyceride <-> 1,2-Diacyl-sn-glycerol + H+ + Fatty acid in the cytosol. Triacylglycerol acylhydrolase (EC 3.1.1.3), encoded by mos:AXE82_04195.

Genes: mos:AXE82_00165, rbs:RHODOSMS8_01807, bcn:Bcen_1660, mos:AXE82_05375, hax:BALOs_0992, deh:cbdbA175, ddh:Desde_0378, moi:MOVS_10285, mos:AXE82_04025, orn:DV701_17895, bxe:Bxe_A0172, mos:AXE82_04195